Cardiolipin Biosynthesis CL(i-12:0/i-12:0/i-19:0/a-17:0)[rac] (SMP0376544)

Organism: Homo sapiens
Category: Metabolite Pathway / Metabolic

Description:
Cardiolipin (CL) is an important component of the inner mitochondrial membrane where it constitutes about 20% of the total lipid composition. It is essential for the optimal function of numerous enzymes that are involved in mitochondrial energy metabolism (Wikipedia). Cardiolipin biosynthesis occurs mainly in the mitochondria, but there also exists an alternative synthesis route for CDP-diacylglycerol that takes place in the endoplasmic reticulum. This second route may supplement this pathway. All membrane-localized enzymes are coloured dark green in the image. First, dihydroxyacetone phosphate (or glycerone phosphate) from glycolysis is used by the cytosolic enzyme glycerol-3-phosphate dehydrogenase [NAD(+)] to synthesize sn-glycerol 3-phosphate. Second, the mitochondrial outer membrane enzyme glycerol-3-phosphate acyltransferase esterifies an acyl-group to the sn-1 position of sn-glycerol 3-phosphate to form 1-acyl-sn-glycerol 3-phosphate (lysophosphatidic acid or LPA). Third, the enzyme 1-acyl-sn-glycerol-3-phosphate acyltransferase converts LPA into phosphatidic acid (PA or 1,2-diacyl-sn-glycerol 3-phosphate) by esterifying an acyl-group to the sn-2 position of the glycerol backbone. PA is then transferred to the inner mitochondrial membrane to continue cardiolipin synthesis. Fourth, magnesium-dependent phosphatidate cytidylyltransferase catalyzes the conversion of PA into CDP-diacylglycerol. Fifth, CDP-diacylglycerol--glycerol-3-phosphate 3-phosphatidyltransferase synthesizes phosphatidylglycerophosphate (PGP). Sixth, phosphatidylglycerophosphatase and protein-tyrosine phosphatase dephosphorylates PGP to form phosphatidylglycerol (PG). Last, cardiolipin synthase catalyzes the synthesis of cardiolipin by transferring a phosphatidyl group from a second CDP-diacylglycerol to PG. It requires a divalent metal cation cofactor.

Proteins:
Glycerol-3-phosphate dehydrogenase [NAD(+)], cytoplasmic (GPD1, P21695); 1-Acyl-sn-glycerol-3-phosphate acyltransferase epsilon (AGPAT5, Q9NUQ2); Phosphatidate cytidylyltransferase 2 (CDS2, O95674); CDP-diacylglycerol--glycerol-3-phosphate 3-phosphatidyltransferase, mitochondrial (PGS1, Q32NB8); Phosphatidylglycerophosphatase and protein-tyrosine phosphatase 1 (PTPMT1, Q8WUK0); Cardiolipin synthase (CRLS1, Q9UJA2); Glycerol-3-phosphate acyltransferase

Genes in the diagram:
GPAM

Metabolites:
CDP-DG(i-12:0/i-12:0); CDP-DG(i-19:0/a-17:0); Coenzyme A; Cytidine monophosphate; Cytidine triphosphate; Dihydroxyacetone phosphate; Glycerol 3-phosphate; Hydrogen Ion; Isododecanoyl-CoA; LysoPA(i-12:0/0:0); NAD; NADH; PA(i-12:0/i-12:0); PG(16:0/16:0); PGP(i-12:0/i-12:0); Phosphate; Pyrophosphate; Water

Reactions among these elements:
1. Dihydroxyacetone phosphate + NADH => Glycerol 3-phosphate + NAD; catalysed by Glycerol-3-phosphate dehydrogenase [NAD(+)], cytoplasmic (GPD1)
2. Isododecanoyl-CoA + Glycerol 3-phosphate => Coenzyme A + LysoPA(i-12:0/0:0); catalysed by Glycerol-3-phosphate acyltransferase (GPAM)
3. LysoPA(i-12:0/0:0) + Isododecanoyl-CoA => PA(i-12:0/i-12:0) + Coenzyme A; catalysed by 1-Acyl-sn-glycerol-3-phosphate acyltransferase epsilon (AGPAT5)
4. Cytidine triphosphate + PA(i-12:0/i-12:0) => Pyrophosphate + CDP-DG(i-12:0/i-12:0); catalysed by Phosphatidate cytidylyltransferase 2 (CDS2)
5. CDP-DG(i-12:0/i-12:0) + Glycerol 3-phosphate => PGP(i-12:0/i-12:0) + Cytidine monophosphate; catalysed by CDP-diacylglycerol--glycerol-3-phosphate 3-phosphatidyltransferase, mitochondrial (PGS1)

References:
PMID 16678169, PMID 21173190, PMID 22409430, PMID 18238778, PMID 16460752, PMID 24549054, PMID 7772607, PMID 14702039, PMID 17974005